2702.331 (emmamglass/Gardnerella_Pangenome), a genome-scale metabolic model of Gardnerella vaginalis: subsystems with one or two reactions
The model file names no subsystems; reactions are grouped by the subsystem or pathway that their identifiers have in BiGG, VMH, KEGG or MetaCyc, so a group may be only a fragment of its pathway.
Gene identifiers with a prefix, such as pfla:Pflav_073950, appear to be sequence matches in KEGG and can belong to other species.

1. O3-Acetyl-L-serine acetate-lyase (adding hydrogen sulfide), EC 2.5.1.47
   Selenide + O-Acetyl-L-serine <-> Selenocysteine + Acetate  (cytosol)
   Genes: pfla:Pflav_073950 or gvg:HMPREF0421_21031
Subsystem: superpathway of seleno-compound metabolism

1. epsilon-Caprolactone lactonohydrolase, EC 3.1.1.-, 3.1.1.17
   2-Oxepanone + H2O -> 6-Hydroxyhexanoate + H+  (cytosol)
   Genes: lmoi:VV02_08280
Subsystem: Caprolactam degradation

1. S-Methyl-5'-Thioadenosine Amidohydrolase, EC 3.5.4.31
   5-Methylthioadenosine + H2O + H+ <-> 5'-Deoxy-5'-methylthioinosine + NH3  (cytosol)
   Genes: ddl:Desdi_2652
Subsystem: S-methyl-5'-thioadenosine degradation III

1. cis-3-Chloro-2-propene-1-ol:NAD+ oxidoreductase, EC 1.1.1.1
   cis-3-Chloro-2-propene-1-ol + NAD <-> cis-3-Chloroallyl aldehyde + NADH + H+  (cytosol)
   Genes: gvh:HMPREF9231_0240 or gvg:HMPREF0421_20841
2. Reduced Ferredoxin:Acetylene Oxidoreductase (Atp-Hydrolysing), EC 1.18.6.1
   Ethyne + H2O + ATP + H+ + Reducedferredoxin <-> Ethylene + ADP + Phosphate + Oxidizedferredoxin  (cytosol)
   Genes: cyp:PCC8801_1785
Subsystem: Chloroalkane and chloroalkene degradation

1. Alcohol:Nad+ Oxidoreductase, EC 1.1.1.1
   (2-Naphthyl)methanol + NAD <-> 2-Naphthaldehyde + NADH + H+  (cytosol)
   Genes: gvh:HMPREF9231_0240 or gvg:HMPREF0421_20841
2. 1-Hydroxymethylnaphthalene:Nad+ Oxidoreductase, EC 1.1.1.1
   1-Naphthalenemethanol + NAD <-> 1-Naphthaldehyde + NADH + H+  (cytosol)
   Genes: gvh:HMPREF9231_0240 or gvg:HMPREF0421_20841
Subsystem: Naphthalene degradation

1. primary_alcohol:NAD+ oxidoreductase, EC 1.1.1.1, 1.1.1.71
   1-Alcohol + NAD <-> RCHO + NADH + H+  (cytosol)
   Genes: gvh:HMPREF9231_0240 or gvg:HMPREF0421_20841
2. Acetyl-Coa C-Acyltransferase, Putative / 3-Ketoacyl-Coa Thiolase, Putative, EC 2.3.1.9
   2 Acetyl-CoA <-> Acetoacetyl-CoA + CoA  (cytosol)
   Genes: gvg:HMPREF0421_21107
Subsystem: Fatty Acid Degradation

1. butanal dehydrogenase, EC 1.2.1.10, 1.2.1.57, 1.2.1.87
   Butanal + NAD + CoA <-> Butyryl-CoA + NADH + H+  (cytosol)
   Genes: gvh:HMPREF9231_0240
2. 4-Hydroxybutanoate:NAD+ oxidoreductase, EC 1.1.1.61, 1.2.1.16
   4-Oxobutanoate + NADH + H+ <-> 4-Hydroxybutanoate + NAD  (cytosol)
   Genes: gvg:HMPREF0421_21009
Subsystem: Butanoate metabolism

1. alkanesulfonate, reduced-FMN:oxygen oxidoreductase, EC 1.14.14.5
   Alkanesulfonate + O2 + FMNH2 <-> FMN + H2O + Sulfite + RCHO  (cytosol)
   Genes: pam:PANA_1376
Subsystem: Sulfur metabolism

1. (2S)-2-Amino-4-Deoxychorismate:L-Glutamate Aminotransferase, EC 2.6.1.86
   Chorismate + L-Glutamine <-> 2-amino-2-deoxyisochorismic acid + L-Glutamate  (cytosol)
   Genes: mste:MSTE_00260
Subsystem: phenazine-1-carboxylate biosynthesis

1. 3-Ketolactose Hydrolase, EC 3.2.1.23
   3-Ketolactose + H2O <-> 3-Keto-beta-D-galactose + beta-D-Glucose  (cytosol)
   Genes: alus:STSP2_02529 or gvh:HMPREF9231_1385 or tit:Thit_0052 or lrs:PX52LOC_03356 or bbp:BBPR_0482 or nao:Y958_30200
Subsystem: lactose degradation II

1. Fumarate Hydratase, EC 4.2.1.2
   L-Malate <-> H2O + Fumarate  (cytosol)
   Genes: ccv:CCV52592_0433
2. Complex_II, EC 1.3.5.1
   Succinate + Q <-> QH2 + Fumarate  (cytosol)
   Genes: gvg:HMPREF0421_20564 or gvh:HMPREF9231_0611
Subsystem: Citrate cycle (TCA cycle)

1. Estrone 3-sulfate sulfohydrolase, EC 3.1.6.1, 3.1.6.2
   Estrone 3-sulfate + H2O -> Estrone + Sulfate + H+  (cytosol)
   Genes: vir:X953_15095
Subsystem: Steroid hormone biosynthesis

1. ATP:molybdopterin adenylyltransferase, EC 2.7.7.75
   Molybdopterin + ATP <-> 5'-O-{[({[(5aR,8R,9aR)-2-amino-4-oxo-6-sulfanyl-7-sulfido-3,5,5a,8,9a,10-hexahydro-4H-pyrano[3,2-g]pteridin-8-yl]methoxy}phosphinato)oxy]phosphinato}adenosine + PPi  (cytosol)
   Genes: bbay:A4V04_07180
2. Adenylyl-Molybdopterin:Molybdate Molybdate Transferase (Amp-Forming), EC 2.10.1.1
   Molybdate + H+ + 5'-O-{[({[(5aR,8R,9aR)-2-amino-4-oxo-6-sulfanyl-7-sulfido-3,5,5a,8,9a,10-hexahydro-4H-pyrano[3,2-g]pteridin-8-yl]methoxy}phosphinato)oxy]phosphinato}adenosine <-> Mo-molybdopterin + H2O + AMP  (cytosol)
   Genes: aai:AARI_04680 or iva:Isova_2221 or lxl:KDY119_02433
Subsystem: molybdenum cofactor biosynthesis

1. N-Acetyl-D-galactosaminyl-(N-acetylneuraminyl)-D-galactosyl-D- glucosylceramide N-acetylhexosaminohydrolase, EC 3.2.1.52
   GM2 + H2O <-> N-Acetyl-beta-D-galactosamine + GM3  (cytosol)
   Genes: vig:BKP57_05100 or gdj:Gdia_1396 or air:NCTC12972_01135 or acel:acsn021_26320
Subsystem: Glycosphingolipid biosynthesis - ganglio series

1. rxn07824, EC 1.12.99.6, 1.2.7.1, 1.2.99.2
   2,4-Diamino-6-nitrotoluene <-> 2,4-Diamino-6-hydroxylaminotoluene  (cytosol)
   Genes: cthm:CFE_0172
Subsystem: Nitrotoluene degradation

1. FMN reductase, EC 1.5.1.-, 1.5.1.29, 1.5.1.38
   NADPH + FMN + H+ <-> NADP + FMNH2  (cytosol)
   Genes: gvg:HMPREF0421_20229
Subsystem: Butirosin and neomycin biosynthesis

1. ALAR, EC 5.1.1.1
   L-Alanine <-> D-Alanine  (cytosol)
   Genes: gvg:HMPREF0421_20911 or rrs:RoseRS_2559 or coa:DR71_1499
2. ALAALAr, EC 6.3.2.4
   ATP + 2 D-Alanine -> ADP + Phosphate + H+ + Ala-Ala  (cytosol)
   Genes: gvh:HMPREF9231_1243
Subsystem: D-Alanine metabolism

1. 1-deoxy-1-imino-D-erythrose 4-phosphate synthase, EC 2.2.1.1
   Aminofructose 6-phosphate + ribose-5-phosphate <-> Iminoerythrose 4-phosphate + Sedoheptulose7-phosphate  (cytosol)
   Genes: apv:Apar_0129 or gva:HMPREF0424_0902
Subsystem: Biosynthesis of ansamycins

1. D-Ribose Pyranase, EC 5.-.-.-, 5.4.99.-, 5.4.99.62
   Ribose <-> beta-D-Ribofuranose  (cytosol)
   Genes: gvg:HMPREF0421_20201
2. Deoxyribokinase, EC 2.7.1.15
   ATP + beta-D-Ribofuranose <-> ADP + H+ + ribose-5-phosphate  (cytosol)
Subsystem: ribose phosphorylation

1. rxn07486, EC 2.7.1.69
   L-Ascorbate + Protein N-pros-phosphohistidine <-> L-Ascorbate 6-phosphate + Protein histidine  (cytosol)
   Genes: gvh:HMPREF9231_0676
Subsystem: Ascorbate and aldarate metabolism

1. Chloroacetic acid halidohydrolase, EC 3.8.1.2, 3.8.1.3
   Chloroacetic acid + H2O <-> Cl- + H+ + Glycolate  (cytosol)
   Genes: gvg:HMPREF0421_20683
Subsystem: Chlorocyclohexane and chlorobenzene degradation

1. Retinol Dehydrogenase, EC 1.1.1.1, 1.1.1.105
   Retinol + NAD <-> Retinal + NADH + H+  (cytosol)
   Genes: gvg:HMPREF0421_20841
Subsystem: Retinol metabolism

1. Acrylamidase, EC 3.5.1.4
   Acrylamide + H2O -> Acrylate + NH3  (cytosol)
   Genes: vei:Veis_0353 or lagg:B0E33_10030
Subsystem: Styrene degradation

1. Acetyl-Coa:Phosphate Acetyltransferase, EC 2.3.1.8
   Phosphate + Acetyl-CoA <-> Acetylphosphate + CoA  (cytosol)
   Genes: gvh:HMPREF9231_0975
2. Acetate Kinase (Ec:2.7.2.1), EC 2.7.2.15
   ATP + Acetate <-> ADP + Acetylphosphate  (cytosol)
   Genes: gvg:HMPREF0421_20574
Subsystem: Taurine and hypotaurine metabolism

1. 5-Amino-2-oxopentanoate:2-oxoglutarate aminotransferase, EC 2.6.1.9
   imidazole acetol-phosphate + L-Glutamate <-> L-histidinol-phosphate + 2-Oxoglutarate  (cytosol)
   Genes: gvh:HMPREF9231_0222
Subsystem: Histidine metabolism

1. Carbonic acid hydro-lyase, EC 4.2.1.1
   H+ + H2CO3 <-> H2O + CO2  (cytosol)
   Genes: gvg:HMPREF0421_20156
Subsystem: cyanate degradation

1. Cytosol Aminopeptidase, EC 3.4.11.1, 3.4.11.2, 3.4.11.23
   R-S-Cysteinylglycine + H2O <-> R-S-Alanine + Glycine  (cytosol)
   Genes: gvg:HMPREF0421_21190
2. L-cysteinylglycine dipeptidase, EC 3.4.11.1, 3.4.11.2, 3.4.11.23
   Cys-Gly + H2O <-> Glycine + L-Cysteine  (cytosol)
   Genes: gvg:HMPREF0421_21190
Subsystem: Glutathione metabolism

1. Udp-N-Acetyl-D-Glucosamine:Undecaprenyl-Phosphate N-Acetyl-D-Glucosamine Phosphotransferase, EC 2.7.8.33
   UDP-N-acetylglucosamine + Undecaprenylphosphate <-> Undecaprenyl diphospho N-acetyl-glucosamine + UMP  (cytosol)
   Genes: gvg:HMPREF0421_20944
Subsystem: enterobacterial common antigen biosynthesis

1. Biotin:CoA ligase (AMP-forming), EC 6.2.1.11, 6.3.4.10, 6.3.4.11
   BIOT + ATP -> Biotinyl-5-AMP + PPi  (cytosol)
   Genes: gvh:HMPREF9231_1192
2. Biotinyl-5'-AMP:apo-[carboxylase] ligase (AMP-forming), EC 6.3.4.10, 6.3.4.11, 6.3.4.15
   Apo-[carboxylase] + Biotinyl-5-AMP <-> AMP + 2 H+ + Holo-[carboxylase]  (cytosol)
   Genes: gvh:HMPREF9231_1192
Subsystem: Biotin metabolism

1. delta2-isopentenyl-diphosphate:tRNA isopentenyltransferase, EC 2.5.1.75
   tRNA + DMAPP <-> tRNA containing 6-isopentenyladenosine + PPi  (cytosol)
   Genes: gvh:HMPREF9231_0969
Subsystem: Zeatin biosynthesis

1. Hydroxymethylglutaryl Coa Synthase, Mitochondrial, EC 2.3.3.10, 4.1.3.5
   H2O + Acetyl-CoA + Acetoacetyl-CoA -> CoA + H+ + HMG-CoA  (cytosol)
   Genes: gvg:HMPREF0421_21109
Subsystem: Synthesis and degradation of ketone bodies

1. (R)-Prunasin beta-D-glucohydrolase, EC 3.2.1.118
   H2O + (R)-Prunasin <-> Mandelonitrile + ALPHA-D-GLUCOSE  (cytosol)
   Genes: noa:BKM31_32915 or now:GBF35_11770
2. amygdalin beta-glucosidase, EC 3.2.1.117
   (R)-Prunasin + ALPHA-D-GLUCOSE <-> (R)-Amygdalin + H2O  (cytosol)
   Genes: noa:BKM31_32915 or now:GBF35_11770
Subsystem: Cyanoamino acid metabolism

1. Beta-D-Glucosyl-2-Coumarinate Glucohydrolase, EC 3.2.1.21
   beta-D-Glucosyl-2-coumarinate + H2O <-> 2-Coumarinate + beta-D-Glucose  (cytosol)
   Genes: noa:BKM31_32915 or now:GBF35_11770
Subsystem: Phenylpropanoid biosynthesis

1. 4-amino-5-aminomethyl-2-methylpyrimidine aminohydrolase, EC 3.5.99.2
   NH3 + Toxopyrimidine -> (4-amino-2-methylpyrimidin-5-yl)methanaminium + H2O + H+  (cytosol)
   Genes: gvh:HMPREF9231_0569
Subsystem: base-degraded thiamine salvage

1. rxn46162_c, EC 2.6.1.99
   Pyruvate + L-Tryptophan -> L-Alanine  (cytosol)
Subsystem: indolmycin biosynthesis

1. SULFITE-REDUCTASE-FERREDOXIN-RXN, EC 1.8.7.1
   6 Oxidized-ferredoxins + 3 H2O + H2S <-> 6 Reduced-ferredoxins + 6 H+ + Sulfite  (cytosol)
Subsystem: assimilatory sulfate reduction II

1. rxn45238_c
   L-Cysteine <-> (2R)-2-azaniumyl-4-{[(2R)-2-azaniumyl-2-carboxylatoethyl]sulfanyl}butanoate + H2S  (cytosol)
Subsystem: hydrogen sulfide biosynthesis II (mammalian)

1. rxn44229_c
   (salicyl)adenylate + 6 NADPH + 3 S-Adenosyl-L-methionine + 3 H+ + Malonyl-CoA + 3 L-Cysteine <-> Yersiniabactin + 8 H2O + 6 NADP + CoA + AMP  (cytosol)
2. yersiniabactin synthase
   (salicyl)adenylate + NADPH + 3 S-Adenosyl-L-methionine + 8 H+ + Malonyl-CoA + 3 L-Cysteine -> Yersiniabactin + 8 H2O + NADP + CoA + AMP + 3 S-Adenosyl-homocysteine  (cytosol)
Subsystem: yersiniabactin biosynthesis

1. glycerol-3-phosphate acyltransferase (C18:0)
   Glycerol-3-phosphate + Stearoyl-[acyl-carrier protein] <-> ACP + 1-octadecanoyl-sn-glycerol 3-phosphate  (cytosol)
Subsystem: oleate biosynthesis III (cyanobacteria)

1. Acyl-Coa:Malonyl-Coa C-Acyltransferase (Decarboxylating, Oxoacyl- And Enoyl-Reducing, Thioester-Hydrolysing), EC 2.3.1.161
   11 NADPH + S-Adenosyl-L-methionine + Acetyl-CoA + 18 H+ + 8 Malonyl-CoA -> Dihydromonacolin L + 6 H2O + 11 NADP + 9 CoA + 8 CO2 + S-Adenosyl-homocysteine  (cytosol)
Subsystem: lovastatin biosynthesis

1. type III pantothenate kinase, EC 2.7.1.33
   ADP + H+ -> ATP + PAN  (cytosol)
Subsystem: superpathway of coenzyme A biosynthesis III (mammals)

1. Pyridoxal 5'-Phosphate Synthase (Glutamine Hydrolyzing), EC 4.3.3.6
   L-Glutamine + ribose-5-phosphate + Glyceraldehyde3-phosphate -> 3 H2O + Phosphate + Pyridoxal phosphate + L-Glutamate + H+  (cytosol)
Subsystem: pyridoxal 5'-phosphate biosynthesis II

1. Cytidine Diphosphoglyceride Pyrophosphorylase, EC 2.7.7.41
   CTP + (2R)-2,3-bis(octadecanoyloxy)propyl phosphate <-> CDP-1,2-dioctadecanoylglycerol + PPi  (cytosol)
Subsystem: superpathway of phospholipid biosynthesis I (bacteria)

1. rxn47399_c, EC 2.6.1.85
   L-Glutamate -> L-Glutamine + Chorismate  (cytosol)
Subsystem: superpathway of chorismate metabolism

1. (S)-2,3-Epoxysqualene mutase (cyclizing, cycloartenol-forming), EC 5.4.99.8
   Squalene 2,3-oxide <-> Cycloartenol  (cytosol)
Subsystem: Steroid biosynthesis

1. rxn46381_c
   ATP + L-Leucine + Indoleacetate -> PPi + AMP + H+  (cytosol)
Subsystem: superpathway of indole-3-acetate conjugate biosynthesis

1. RXN-9458.ce
   2 Fe2+ [extracellular] <-> 2 Fe2+ [cytosol]
Subsystem: iron reduction and absorption

1. NITROGENASE-RXN, EC 1.18.6.1
   16 H2O + 16 ATP + N2 + 8 Reduced-ferredoxins <-> 16 ADP + 16 Phosphate + 2 NH3 + 6 H+ + H2 + 8 Oxidized-ferredoxins  (cytosol)
Subsystem: nitrogen fixation I (ferredoxin)

1. bifurcating [FeFe] hydrogenase, EC 1.12.1.4
   NAD + 2 H2 + 2 Oxidized-ferredoxins <-> NADH + 3 H+ + 2 Reduced-ferredoxins  (cytosol)
Subsystem: hydrogen production I